Propanoate metabolism in Helicobacter pylori 26695
Subsystem of Helicobacter_pylori_26695_SEED_model (dengxiao01/model_contorl), a genome-scale metabolic model of Helicobacter pylori 26695. It holds 4 reactions and 5 genes.
The model file names no subsystems; reactions are grouped by the subsystem or pathway that their identifiers have in BiGG, VMH, KEGG or MetaCyc, so a group may be only a fragment of its pathway.

- propanoyl-AMP(1-) + CoA -> propanoyl-CoA + H(+) + AMP in the cytoplasm. mnxr189036c3 (EC 6.2.1.1, 6.2.1.17), encoded by peg.1032.
- propanoyl-CoA + phosphate <-> propanoyl phosphate + CoA in the cytoplasm. mnxr188623c3 (EC 2.3.1.-, 2.3.1.222, 2.3.1.8), encoded by peg.1602 and peg.1603 and peg.894.
- propanoate + ATP <-> propanoyl phosphate + ADP in the cytoplasm. mnxr95897c3 (EC 2.7.2.1, 2.7.2.14, 2.7.2.15, 2.7.2.7), encoded by peg.893.
- propanoyl-AMP(1-) + diphosphate -> propanoate + H(+) + ATP in the cytoplasm. mnxr189111c3 (EC 6.2.1.1, 6.2.1.17), encoded by peg.1032.